Phenylalanine metabolism in Parabacteroides merdae ATCC 43184
Subsystem of AGORA 1.03 Parabacteroides merdae ATCC 43184, a genome-scale metabolic model of Parabacteroides merdae ATCC 43184. It holds 11 reactions and 12 genes.

reaction | equation | compartment | EC | gene rule | PMID
DDPA: 3-deoxy-D-arabino-heptulosonate 7-phosphate synthetase | D-Erythrose 4-phosphate + Water + Phosphoenolpyruvate -> 2-Dehydro-3-deoxy-D-arabino-heptonate 7-phosphate + hydrogenphosphate | cytosol | 2.5.1.54 | 411477.4.peg.2221 | -
DHQS: 3-dehydroquinate synthase | 2-Dehydro-3-deoxy-D-arabino-heptonate 7-phosphate -> 3-Dehydroquinate + hydrogenphosphate | cytosol | 4.2.3.4 | 411477.4.peg.444 and 411477.4.peg.445 | -
DHQTi: 3-dehydroquinate dehydratase, irreversible | 3-Dehydroquinate -> 3-Dehydroshikimate + Water | cytosol | 4.2.1.10 | 411477.4.peg.506 | -
SHK3Dr: shikimate dehydrogenase | 3-Dehydroshikimate + proton + Nicotinamide adenine dinucleotide phosphate - reduced <-> Nicotinamide adenine dinucleotide phosphate + Shikimate | cytosol | 1.1.1.25, 1.1.1.282 | 411477.4.peg.1175 | -
SHKK: shikimate kinase | ATP + Shikimate -> ADP + proton + Shikimate 5-phosphate | cytosol | 2.7.1.71 | 411477.4.peg.2764 | -
PSCVT: 3-phosphoshikimate 1-carboxyvinyltransferase | Phosphoenolpyruvate + Shikimate 5-phosphate <-> 5-O-(1-Carboxyvinyl)-3-phosphoshikimate + hydrogenphosphate | cytosol | 2.5.1.19 | 411477.4.peg.169 | -
CHORS: chorismate synthase | 5-O-(1-Carboxyvinyl)-3-phosphoshikimate -> chorismate + hydrogenphosphate | cytosol | 4.2.3.5 | 411477.4.peg.700 | -
CHORM: chorismate mutase | chorismate -> Prephenate | cytosol | 5.4.99.5 | 411477.4.peg.2221 | -
LARGNAT: L-arogenate:2-oxoglutarate aminotransferase | L-Arogenate + Oxaloacetate <-> L-aspartate(1-) + Prephenate | cytosol | - | 411477.4.peg.2220 | -
PPNDH: prephenate dehydratase | proton + Prephenate -> carbon dioxide + Water + keto-phenylpyruvate | cytosol | 4.2.1.51, 4.2.1.91 | 411477.4.peg.2219 | -
PHETA1: Phenylalanine Transaminase | 2-Oxoglutarate + L-phenylalanine <-> L-glutamate(1-) + keto-phenylpyruvate | cytosol | 2.6.1.1, 2.6.1.5, 2.6.1.57 | 411477.4.peg.1332 or 411477.4.peg.1865 | -

Genes: 411477.4.peg.2221, 411477.4.peg.700, 411477.4.peg.444, 411477.4.peg.445, 411477.4.peg.506, 411477.4.peg.2220, 411477.4.peg.1332, 411477.4.peg.1865, 411477.4.peg.2219, 411477.4.peg.169, 411477.4.peg.1175, 411477.4.peg.2764